Alkaloid biosynthesis II in Homo sapiens
Subsystem of Shen2019 (dwgoblue/SCOOTI), a genome-scale metabolic model of Homo sapiens. It holds 5 reactions and 5 genes.

- cocaine + H2O -> Benzoate + ecgonine methyl ester + H+ in the endoplasmic reticulum. Carboxylesterase (cocaine) (er) (EC 3.1.1.84), encoded by CES2.
- ecgonine methyl ester + H2O -> ecgonine + H+ + Methanol in the endoplasmic reticulum. ecgonine methyl esterase (ER) (EC 3.1.1.-), encoded by AADAC.
- ecgonine <-> pseudoecgonine in the endoplasmic reticulum. Ecgonine isomerase (ER) (EC 5.1.-.-), no gene assigned.
- ATP + CoA + H+ + pseudoecgonine -> AMP + Pseudoecgonyl-CoA + Diphosphate in the endoplasmic reticulum. Pseudoecgonine CoA transferase (ER), no gene assigned.
- N-Methylputrescine + O2 -> 1-Methylpyrrolinium + Hydrogen peroxide + Ammonium in the cytosol. N-Methylputrescine:oxygen oxidoreductase (deaminating) (EC 1.4.3.21, 1.4.3.6), encoded by AOC1 or AOC2 or AOC3 or AOC2.